# Glycine, serine and threonine metabolism - Candidatus Hodgkinia cicadicola Dsem
KEGG pathway hci00260
Organism: Candidatus Hodgkinia cicadicola Dsem (Prokaryotes > Bacteria > Alphaproteobacteria > Hodgkinia)
Derived from the reference map by orthology, which does not show that the pathway is active here.
Only part of this genome's gene assignments is listed here.
Class: Metabolism > Amino acid metabolism

Reactions:
  Glycine <=> L-Serine. 5,10-Methylenetetrahydrofolate + Glycine + H2O <=> Tetrahydrofolate + L-Serine (R00945, EC 2.1.2.1). Catalysed by glycine hydroxymethyltransferase: glyA (HCDSEM_135).
